Phenylalanine metabolism in Pseudomonas fragi B25
Subsystem of AGORA2 Pseudomonas fragi B25, a genome-scale metabolic model of Pseudomonas fragi B25, version 2.01. It holds 15 reactions and 23 genes.
Reactions are grouped by the subsystem they have in other AGORA2 strains.

1. 3-deoxy-D-arabino-heptulosonate 7-phosphate synthetase, EC 4.1.2.15
   D-Erythrose 4-phosphate + H2O + Phosphoenolpyruvate -> 2-Dehydro-3-deoxy-D-arabino-heptonate 7-phosphate + phosphate  (cytoplasm)
   Genes: unknown gene and (O5A_RS0105210 or O5A_RS0110950) and O5A_RS0104560

2. 3-dehydroquinate synthase, EC 4.2.3.4
   2-Dehydro-3-deoxy-D-arabino-heptonate 7-phosphate -> 3-Dehydroquinate + phosphate  (cytoplasm)
   Genes: O5A_RS0121090

3. 3-dehydroquinate dehydratase, irreversible, EC 4.2.1.10
   3-Dehydroquinate -> 3-Dehydroshikimate + H2O  (cytoplasm)
   Genes: O5A_RS0122150

4. shikimate dehydrogenase, EC 1.1.1.25
   3-Dehydroshikimate + H+ + NADPH <-> NADP+ + Shikimate  (cytoplasm)
   Genes: O5A_RS0119245 or O5A_RS0110610 or O5A_RS0106420

5. shikimate kinase, EC 2.7.1.71
   ATP + Shikimate -> ADP + H+ + Shikimate 5-phosphate  (cytoplasm)
   Genes: O5A_RS0121085

6. 3-phosphoshikimate 1-carboxyvinyltransferase, EC 2.5.1.19
   Phosphoenolpyruvate + Shikimate 5-phosphate <-> 5-O-(1-Carboxyvinyl)-3-phosphoshikimate + phosphate  (cytoplasm)
   Genes: O5A_RS0105835

7. chorismate synthase, EC 4.2.3.5
   5-O-(1-Carboxyvinyl)-3-phosphoshikimate -> chorismate + phosphate  (cytoplasm)
   Genes: O5A_RS0112225

8. 4-hydroxy-2-oxopentanoate aldolase, EC 4.1.3.39
   4-Hydroxy-2-oxopentanoate -> Acetaldehyde + Pyruvate  (cytoplasm)
   Genes: O5A_RS0111140

9. L-arogenate:2-oxoglutarate aminotransferase, EC 2.6.1.57
   L-Arogenate + Oxaloacetate <-> L-aspartate + Prephenate  (cytoplasm)
   Genes: O5A_RS0110665 or O5A_RS0105830

10. prephenate dehydratase, EC 4.2.1.51
   H+ + Prephenate -> CO2 + H2O + keto-phenylpyruvate  (cytoplasm)
   Genes: O5A_RS0105825

11. Phenylalanine Transaminase, EC 2.6.1.1, 2.6.1.42, 2.6.1.5, 2.6.1.57, 2.6.1.58, 2.6.1.9
   2-Oxoglutarate + L-phenylalanine <-> L-glutamate + keto-phenylpyruvate  (cytoplasm)
   Genes: O5A_RS0110665 or (O5A_RS0113940 and O5A_RS0105830) or O5A_RS0110665

12. Phenylpyruvate:Oxygen Oxidoreductase (Hydroxylating, Decarboxylating), EC 1.13.11.27
   O2 + keto-phenylpyruvate -> 2-Hydroxyphenylacetate + CO2  (cytoplasm)
   Genes: O5A_RS0111225 or O5A_RS0109190 or O5A_RS0101075

13. L-Phenylalanine,tetrahydrobiopterin:oxygen oxidoreductase, EC 1.14.16.1
   O2 + L-phenylalanine + 5,6,7,8-tetrahydrobiopterin -> 6,7-dihydrobiopterin + H2O + L-tyrosine  (cytoplasm)
   Genes: O5A_RS0112790

14. L-Phenylalanine, Tetrahydrobiopterin:Oxygen Oxidoreductase (4-Hydroxylating)
   O2 + L-phenylalanine + 5,6,7,8-tetrahydrobiopterin -> 4a-hydroxytetrahydrobiopterin + L-tyrosine  (cytoplasm)
   Genes: O5A_RS0112790

15. Quinate:pyrroloquinoline-quinone 5-oxidoreductase, EC 1.1.99.25
   Pyrroloquinoline-quinone + Quinate -> 3-Dehydroquinate + Reduced pyrroloquinoline-quinone  (cytoplasm)
   Genes: O5A_RS0109530 or O5A_RS0100270 or O5A_RS0110025

Genes: O5A_RS0112225, O5A_RS0105210, O5A_RS0110950, O5A_RS0104560, O5A_RS0121090, O5A_RS0122150, O5A_RS0111140, O5A_RS0110665, O5A_RS0105830, O5A_RS0112790, O5A_RS0113940, O5A_RS0105825, O5A_RS0111225, O5A_RS0109190, O5A_RS0101075, O5A_RS0105835, O5A_RS0109530, O5A_RS0100270, O5A_RS0110025, O5A_RS0119245, O5A_RS0110610, O5A_RS0106420, O5A_RS0121085